A KEGG organism pathway
Organism: Staphylococcus aureus subsp. aureus VC40 (Prokaryotes > Bacteria > Bacilli > Staphylococcus)
Projected from a reference pathway through KEGG orthologs, so not all of it need apply to this organism.

Reaction sequence 1:
1. UDP-N-acetyl-alpha-D-glucosamine => UDP-2-acetamido-2,6-dideoxy-beta-L-arabino-hexos-4-ulose. UDP-N-acetyl-alpha-D-glucosamine <=> UDP-2-acetamido-2,6-dideoxy-beta-L-arabino-hexos-4-ulose + H2O (R09697, EC 4.2.1.115). Catalysed by UDP-N-acetylglucosamine 4,6-dehydratase: SAVC_00535.
2. UDP-2-acetamido-2,6-dideoxy-beta-L-arabino-hexos-4-ulose <=> UDP-2-acetamido-2,6-dideoxy-beta-L-lyxo-4-hexulose (R12553, EC 1.1.1.367). Catalysed by UDP-2-acetamido-2,6-beta-L-arabino-hexul-4-ose reductase: SAVC_00540.
3. UDP-2-acetamido-2,6-dideoxy-beta-L-lyxo-4-hexulose => UDP-2-acetamido-2,6-dideoxy-beta-L-talose. UDP-2-acetamido-2,6-dideoxy-beta-L-lyxo-4-hexulose + NADPH + H+ <=> UDP-2-acetamido-2,6-dideoxy-beta-L-talose + NADP+ (R12552, EC 1.1.1.367). Catalysed by UDP-2-acetamido-2,6-beta-L-arabino-hexul-4-ose reductase: SAVC_00540.
4. UDP-2-acetamido-2,6-dideoxy-beta-L-talose <=> UDP-N-acetyl-beta-L-fucosamine (R10676, EC 5.1.3.28). Catalysed by UDP-N-acetyl-L-fucosamine synthase: SAVC_00545.

Reaction sequence 2:
1. UDP-N-acetyl-alpha-D-glucosamine <=> UDP-N-acetyl-D-mannosamine (R00420, EC 5.1.3.14). Catalysed by UDP-N-acetylglucosamine 2-epimerase (non-hydrolysing): SAVC_00590, SAVC_09430.
2. UDP-N-acetyl-D-mannosamine => UDP-N-acetyl-D-mannosaminouronate. UDP-N-acetyl-D-mannosamine + 2 NAD+ + H2O <=> UDP-N-acetyl-D-mannosaminouronate + 2 NADH + 2 H+ (R03317, EC 1.1.1.336). Catalysed by UDP-N-acetyl-D-mannosaminuronic acid dehydrogenase: SAVC_00585.

Further reactions:
- UDP-N-acetyl-alpha-D-glucosamine => UDP-2-acetamido-4-dehydro-2,6-dideoxyglucose. UDP-N-acetyl-alpha-D-glucosamine <=> UDP-2-acetamido-4-dehydro-2,6-dideoxyglucose + H2O (R10266, EC 4.2.1.135). Catalysed by UDP-N-acetylglucosamine 4,6-dehydratase: SAVC_00530.
- N-Acetylneuraminate => N-Acetyl-D-mannosamine. N-Acetylneuraminate <=> N-Acetyl-D-mannosamine + Pyruvate (R01811, EC 4.1.3.3). Catalysed by N-acetylneuraminate lyase: SAVC_01325.
- D-Glucose 1-phosphate <=> UDP-glucose. UTP + D-Glucose 1-phosphate <=> Diphosphate + UDP-glucose (R00289, EC 2.7.7.9). Catalysed by UTP--glucose-1-phosphate uridylyltransferase: SAVC_11370.
- N-Acetyl-alpha-D-glucosamine 1-phosphate => UDP-N-acetyl-alpha-D-glucosamine. UTP + N-Acetyl-alpha-D-glucosamine 1-phosphate <=> Diphosphate + UDP-N-acetyl-alpha-D-glucosamine (R00416, EC 2.7.7.23). Catalysed by bifunctional UDP-N-acetylglucosamine pyrophosphorylase / glucosamine-1-phosphate N-acetyltransferase: glmU (SAVC_02080).

This pathway is O-Antigen nucleotide sugar biosynthesis - Staphylococcus aureus subsp. aureus VC40.
KEGG pathway suv00541
Class: Metabolism > Glycan biosynthesis and metabolism

Modules complete in this genome:
- UDP-L-FucNAc biosynthesis, UDP-GlcNAc => UDP-L-FucNAc (M00923)
- UDP-ManNAcA biosynthesis, UDP-GlcNAc => UDP-ManNAcA (M01014)
